One subsystem of SRR9219934.asm1 (Gibbons-Lab/2021_microbiome_course_data), a genome-scale metabolic model of an organism or community that the file does not name: 7 reactions and 7 genes.
The model file names no subsystems; reactions are grouped by the subsystem or pathway that their identifiers have in BiGG, VMH, KEGG or MetaCyc, so a group may be only a fragment of its pathway.

1. Adenylate kinase (d form)
   DAMP + DATP <-> 2 DADP  (cytosol)
   Genes: k141_206_20
   MetaNetX MNXR95454

2. 3'-Phospho-5'-adenylyl sulfate 3'-phosphohydrolase, EC 3.1.3.7
   H2O + 3'-Phosphoadenylyl sulfate -> Adenosine 5'-phosphosulfate + Phosphate  (cytosol)
   Genes: k141_35_54
   KEGG R00508; MetaNetX MNXR96322

3. Adenylate kinase
   CMP + CTP <-> 2 CDP  (cytosol)
   Genes: k141_206_20
   MetaNetX MNXR96876

4. Adenylate kinase
   CTP + DCMP <-> CDP + DCDP  (cytosol)
   Genes: k141_206_20
   MetaNetX MNXR97054

5. Nucleoside-diphosphatase (dUDP), EC 3.6.1.23
   DUDP + H2O -> DUMP + H+ + Phosphate  (cytosol)
   Genes: k141_149_17
   MetaNetX MNXR101932

6. Nucleoside-diphosphate kinase (ATP dIDP), EC 2.7.4.6
   ATP + DIDP; 2'-deoxyinosine-5'-diphosphate(3-) <-> ADP + DITP(4-)  (cytosol)
   Genes: k141_1_70
   Rhea 30939, 30940; KEGG R03530; MetaNetX MNXR101934

7. Sulfate adenylyltransferase, EC 2.7.7.4
   ATP + H+ + Sulfate -> Adenosine 5'-phosphosulfate + Diphosphate  (cytosol)
   Genes: k141_165_249 or (k141_165_247 and k141_165_248)
   Rhea 18133, 18134; KEGG R00529; MetaNetX MNXR104240

Subsystem: Nucleotides